Lactobacillus plantarum strain JSA22 (Tjmoutinho/Lactobacillus): Pyruvate metabolism
Organism: Lactiplantibacillus plantarum
9 reactions and 20 genes.
The model file names no subsystems; reactions are grouped by the subsystem or pathway that their identifiers have in BiGG, VMH, KEGG or MetaCyc, so a group may be only a fragment of its pathway.

1. (R)-Lactate:ferricytochrome-c 2-oxidoreductase (rxn00146_c), EC 1.1.2.4
   2 Cytochrome c3+ + D-Lactate ⇌ Pyruvate + 2 H+ + 2 Cytochrome c2+  (cytosol)
   Genes: 1590_._306_._peg_._1916 or 1590_._306_._peg_._856

2. Pyruvate:oxygen 2-oxidoreductase (phosphorylating) (rxn00152_c), EC 1.2.3.3
   O2 + Phosphate + Pyruvate + H+ → CO2 + H2O2 + Acetylphosphate  (cytosol)
   Genes: 1590_._306_._peg_._2404 or 1590_._306_._peg_._3230 or 1590_._306_._peg_._3232 or 1590_._306_._peg_._836 or 1590_._306_._peg_._838

3. ATP:pyruvate,water phosphotransferase (rxn00147_c), EC 2.7.9.2
   H2O + ATP + Pyruvate → Phosphate + AMP + Phosphoenolpyruvate + 3 H+  (cytosol)
   Genes: 1590_._306_._peg_._1797

4. (R)-Lactate:NAD+ oxidoreductase (rxn00500_c), EC 1.1.1.28
   NAD + D-Lactate ⇌ NADH + Pyruvate + H+  (cytosol)
   Genes: (1590_._306_._peg_._1916 or 1590_._306_._peg_._856) or (1590_._306_._peg_._1916 or 1590_._306_._peg_._856)

5. (S)-Lactate:ferricytochrome-c 2-oxidoreductase (rxn00145_c), EC 1.1.2.3
   2 Cytochrome c3+ + L-Lactate ⇌ Pyruvate + 2 H+ + 2 Cytochrome c2+  (cytosol)
   Genes: 1590_._306_._peg_._1048 or 1590_._306_._peg_._1184 or 1590_._306_._peg_._2178 or 1590_._306_._peg_._336 or 1590_._306_._peg_._482

6. Acetyl-CoA:formate C-acetyltransferase (rxn00157_c), EC 2.3.1.54
   Acetyl-CoA + Formate ⇌ CoA + Pyruvate  (cytosol)
   Genes: (1590_._306_._peg_._2381 or 1590_._306_._peg_._3015) or (1590_._306_._peg_._2379 or 1590_._306_._peg_._3016)

7. oxaloacetate carboxy-lyase (pyruvate-forming) (rxn00162_c), EC 1.1.1.38, 1.1.1.40, 4.1.1.112
   Oxaloacetate + H+ → CO2 + Pyruvate  (cytosol)
   Genes: 1590_._306_._peg_._1643

8. (S)-malate:NAD+ oxidoreductase (decarboxylating) (rxn00159_c), EC 1.1.1.38, 1.1.1.39
   NAD + L-Malate → NADH + CO2 + Pyruvate  (cytosol)
   Genes: 1590_._306_._peg_._1067

9. (S)-Malate:NADP+ oxidoreductase(oxaloacetate-decarboxylating) (rxn00161_c), EC 1.1.1.40
   NADP + L-Malate → NADPH + CO2 + Pyruvate  (cytosol)
   Genes: 1590_._306_._peg_._1051

Genes: 1590_._306_._peg_._2404, 1590_._306_._peg_._3230, 1590_._306_._peg_._3232, 1590_._306_._peg_._836, 1590_._306_._peg_._838, 1590_._306_._peg_._1916, 1590_._306_._peg_._856, 1590_._306_._peg_._1797, 1590_._306_._peg_._1643, 1590_._306_._peg_._1048, 1590_._306_._peg_._1184, 1590_._306_._peg_._2178, 1590_._306_._peg_._336, 1590_._306_._peg_._482, 1590_._306_._peg_._1067, 1590_._306_._peg_._1051, 1590_._306_._peg_._2381, 1590_._306_._peg_._3015, 1590_._306_._peg_._2379, 1590_._306_._peg_._3016